Pathway: Biosynthesis of cofactors - Chlamydia muridarum Nigg3 CMUT3-5
KEGG pathway cmz01240
Organism: Chlamydia muridarum Nigg3 CMUT3-5 (Prokaryotes > Bacteria > Chlamydiota > Chlamydia)
The steps and any description are KEGG's general ones. This genome's genes are matched to them by orthology.
Class: Pathway map

[Heme biosynthesis, plants and bacteria, glutamate => heme (module M00121, complete in this genome)]
1) L-Glutamate => L-Glutamyl-tRNA(Glu). tRNA(Glu) + L-Glutamate + ATP <=> L-Glutamyl-tRNA(Glu) + Diphosphate + AMP (R05578, EC 6.1.1.17). Catalysed by glutamyl-tRNA synthetase: TAC_03840.
2) L-Glutamyl-tRNA(Glu) => (S)-4-Amino-5-oxopentanoate. L-Glutamyl-tRNA(Glu) + NADPH + H+ <=> (S)-4-Amino-5-oxopentanoate + tRNA(Glu) + NADP+ (R04109, EC 1.2.1.70). Catalysed by glutamyl-tRNA reductase: TAC_00170.
3) (S)-4-Amino-5-oxopentanoate => 5-Aminolevulinate. 5-Aminolevulinate <=> (S)-4-Amino-5-oxopentanoate (R02272, EC 5.4.3.8). Catalysed by glutamate-1-semialdehyde 2,1-aminomutase: TAC_02540.
4) 5-Aminolevulinate => Porphobilinogen. 2 5-Aminolevulinate <=> Porphobilinogen + 2 H2O (R00036, EC 4.2.1.24). Catalysed by porphobilinogen synthase: TAC_00005.
5) Porphobilinogen => Hydroxymethylbilane. 4 Porphobilinogen + H2O <=> Hydroxymethylbilane + 4 Ammonia (R00084, EC 2.5.1.61). Catalysed by hydroxymethylbilane synthase: TAC_03010.
6) Hydroxymethylbilane => Uroporphyrinogen III. Hydroxymethylbilane <=> Uroporphyrinogen III + H2O (R03165, EC 4.2.1.75). Catalysed by uroporphyrinogen-III synthase: TAC_03770.
7) Uroporphyrinogen III => Coproporphyrinogen III. Uroporphyrinogen III <=> Coproporphyrinogen III + 4 CO2 (R03197, EC 4.1.1.37). Catalysed by uroporphyrinogen decarboxylase: TAC_00665.
8) Coproporphyrinogen III => Protoporphyrinogen IX. Coproporphyrinogen III + 2 S-Adenosyl-L-methionine <=> Protoporphyrinogen IX + 2 CO2 + 2 L-Methionine + 2 5'-Deoxyadenosine (R06895, EC 1.3.98.3). Catalysed by oxygen-independent coproporphyrinogen III oxidase: TAC_00660.
9) Protoporphyrinogen IX => Protoporphyrin. Protoporphyrinogen IX + 3 Oxygen <=> Protoporphyrin + 3 Hydrogen peroxide (R03222, EC 1.3.3.4). Catalysed by protoporphyrinogen/coproporphyrinogen III oxidase: TAC_00655.
10) Protoporphyrin => Heme. Protoporphyrin + Fe2+ <=> Heme + 2 H+ (R00310, EC 4.98.1.1). Catalysed by protoporphyrin/coproporphyrin ferrochelatase: TAC_04085.

[Tetrahydrofolate biosynthesis, mediated by ribA and trpF, GTP => THF (module M00840, complete in this genome)]
1) GTP => 2,5-Diamino-6-(5-phospho-D-ribosylamino)pyrimidin-4(3H)-one. GTP + 4 H2O <=> Formate + 2,5-Diamino-6-(5-phospho-D-ribosylamino)pyrimidin-4(3H)-one + 2 Orthophosphate (R00425, EC 3.5.4.25). Catalysed by 3,4-dihydroxy 2-butanone 4-phosphate synthase / GTP cyclohydrolase II: TAC_00555.
2) 2,5-Diamino-6-(5-phospho-D-ribosylamino)pyrimidin-4(3H)-one => Dihydroneopterin phosphate. 2,5-Diamino-6-(5-phospho-D-ribosylamino)pyrimidin-4(3H)-one <=> Dihydroneopterin phosphate + H2O (R11072, EC 4.2.1.160). Catalysed by 2,5-diamino-6-(5-phospho-D-ribosylamino)pyrimidin-4(3H)-one isomerase/dehydratase: TAC_03180.
3) Dihydroneopterin phosphate => 7,8-Dihydroneopterin. Reaction R04621. No gene is listed for this step.
4) 7,8-Dihydroneopterin => 6-(Hydroxymethyl)-7,8-dihydropterin. 7,8-Dihydroneopterin <=> Glycolaldehyde + 6-(Hydroxymethyl)-7,8-dihydropterin (R03504, EC 4.1.2.25). Catalysed by 7,8-dihydroneopterin aldolase/epimerase/oxygenase: TAC_04790.
5) 6-(Hydroxymethyl)-7,8-dihydropterin => 6-Hydroxymethyl-7,8-dihydropterin diphosphate. ATP + 6-(Hydroxymethyl)-7,8-dihydropterin <=> AMP + 6-Hydroxymethyl-7,8-dihydropterin diphosphate (R03503, EC 2.7.6.3). Catalysed by 2-amino-4-hydroxy-6-hydroxymethyldihydropteridine diphosphokinase / dihydropteroate synthase: TAC_04785.
6) From the product of step 4: 6-(Hydroxymethyl)-7,8-dihydropterin => Dihydropteroate. 6-(Hydroxymethyl)-7,8-dihydropterin + 4-Aminobenzoate <=> Dihydropteroate + H2O (R03066, EC 2.5.1.15). Catalysed by 2-amino-4-hydroxy-6-hydroxymethyldihydropteridine diphosphokinase / dihydropteroate synthase: TAC_04785.
7) From the product of step 5: 6-Hydroxymethyl-7,8-dihydropterin diphosphate => Dihydropteroate. 6-Hydroxymethyl-7,8-dihydropterin diphosphate + 4-Aminobenzoate <=> Diphosphate + Dihydropteroate (R03067, EC 2.5.1.15). Catalysed by 2-amino-4-hydroxy-6-hydroxymethyldihydropteridine diphosphokinase / dihydropteroate synthase: TAC_04785.
8) Dihydropteroate => Dihydrofolate. ATP + Dihydropteroate + L-Glutamate <=> ADP + Orthophosphate + Dihydrofolate (R02237, EC 6.3.2.12, 6.3.2.17). Catalysed by dihydrofolate synthase / folylpolyglutamate synthase: TAC_04775.
9) Dihydrofolate <=> Tetrahydrofolate. Tetrahydrofolate + NAD+ <=> Dihydrofolate + NADH + H+ (R00936, EC 1.5.1.3). Catalysed by dihydrofolate reductase: TAC_04780. Alternatively: Tetrahydrofolate + NADP+ <=> Dihydrofolate + NADPH + H+ (R00939, EC 1.5.1.3). Catalysed by dihydrofolate reductase: TAC_04780.

[Pyrimidine ribonucleotide biosynthesis, UMP => UDP/UTP,CDP/CTP (module M00052, complete in this genome)]
1) UMP <=> UDP. ATP + UMP <=> ADP + UDP (R00158, EC 2.7.4.22). Catalysed by uridylate kinase: TAC_00265.
2) UDP <=> UTP. ATP + UDP <=> ADP + UTP (R00156, EC 2.7.4.6). Catalysed by nucleoside-diphosphate kinase: ndk (TAC_04170).
3) UTP => CTP. ATP + UTP + Ammonia <=> ADP + Orthophosphate + CTP (R00571, EC 6.3.4.2). Catalysed by CTP synthase: pyrG (TAC_02385). Alternatively: ATP + UTP + L-Glutamine + H2O <=> ADP + Orthophosphate + CTP + L-Glutamate (R00573, EC 6.3.4.2). Catalysed by CTP synthase: pyrG.
4) CTP <=> CDP. ATP + CDP <=> ADP + CTP (R00570, EC 2.7.4.6). Catalysed by nucleoside-diphosphate kinase: ndk.

[Riboflavin biosynthesis, plants and bacteria, GTP => riboflavin/FMN/FAD (module M00125, partly present)]
1) GTP => 2,5-Diamino-6-(5-phospho-D-ribosylamino)pyrimidin-4(3H)-one. Reaction R00425 (TAC_00555), as in step 1 of module M00840.
2) 2,5-Diamino-6-(5-phospho-D-ribosylamino)pyrimidin-4(3H)-one => 5-Amino-6-(5'-phosphoribosylamino)uracil. 2,5-Diamino-6-(5-phospho-D-ribosylamino)pyrimidin-4(3H)-one + H2O <=> 5-Amino-6-(5'-phosphoribosylamino)uracil + Ammonia (R03459, EC 3.5.4.26). Catalysed by diaminohydroxyphosphoribosylaminopyrimidine deaminase / 5-amino-6-(5-phosphoribosylamino)uracil reductase: TAC_00550.
3) 5-Amino-6-(5'-phosphoribosylamino)uracil => 5-Amino-6-(5'-phospho-D-ribitylamino)uracil. 5-Amino-6-(5'-phospho-D-ribitylamino)uracil + NADP+ <=> 5-Amino-6-(5'-phosphoribosylamino)uracil + NADPH + H+ (R03458, EC 1.1.1.193). Catalysed by diaminohydroxyphosphoribosylaminopyrimidine deaminase / 5-amino-6-(5-phosphoribosylamino)uracil reductase: TAC_00550.
4) 5-Amino-6-(5'-phospho-D-ribitylamino)uracil => 5-Amino-6-(1-D-ribitylamino)uracil. Reaction R07280. No gene is listed for this step.
5) New starting compound: D-Ribulose 5-phosphate => L-3,4-Dihydroxybutan-2-one 4-phosphate. D-Ribulose 5-phosphate <=> L-3,4-Dihydroxybutan-2-one 4-phosphate + Formate (R07281, EC 4.1.99.12). Catalysed by 3,4-dihydroxy 2-butanone 4-phosphate synthase / GTP cyclohydrolase II: TAC_00555.
6) 5-Amino-6-(1-D-ribitylamino)uracil + L-3,4-Dihydroxybutan-2-one 4-phosphate => 6,7-Dimethyl-8-(D-ribityl)lumazine. 5-Amino-6-(1-D-ribitylamino)uracil + L-3,4-Dihydroxybutan-2-one 4-phosphate <=> 6,7-Dimethyl-8-(D-ribityl)lumazine + 2 H2O + Orthophosphate (R04457, EC 2.5.1.78). Catalysed by 6,7-dimethyl-8-ribityllumazine synthase: TAC_00560.
7) 6,7-Dimethyl-8-(D-ribityl)lumazine => Riboflavin. 2 6,7-Dimethyl-8-(D-ribityl)lumazine <=> Riboflavin + 5-Amino-6-(1-D-ribitylamino)uracil (R00066, EC 2.5.1.9). Catalysed by riboflavin synthase: TAC_03600.
8) Riboflavin => FMN. ATP + Riboflavin <=> ADP + FMN (R00549, EC 2.7.1.26). Catalysed by riboflavin kinase / FMN adenylyltransferase: TAC_01910.
9) FMN => FAD. ATP + FMN <=> Diphosphate + FAD (R00161, EC 2.7.7.2). Catalysed by riboflavin kinase / FMN adenylyltransferase: TAC_01910.

[Pimeloyl-ACP biosynthesis, BioC-BioH pathway, malonyl-ACP => pimeloyl-ACP (module M00572, partly present)]
1) Malonyl-[acyl-carrier protein] => Malonyl-[acp] methyl ester. Reaction R09543. No gene is listed for this step.
2) Malonyl-[acp] methyl ester => 3-Ketoglutaryl-[acp] methyl ester. Malonyl-[acp] methyl ester + Malonyl-[acyl-carrier protein] <=> 3-Ketoglutaryl-[acp] methyl ester + CO2 + Acyl-carrier protein (R10115, EC 2.3.1.179). Catalysed by 3-oxoacyl-[acyl-carrier-protein] synthase II: TAC_00805.
3) 3-Ketoglutaryl-[acp] methyl ester => 3-Hydroxyglutaryl-[acp] methyl ester. 3-Ketoglutaryl-[acp] methyl ester + NADPH + H+ <=> 3-Hydroxyglutaryl-[acp] methyl ester + NADP+ (R10116, EC 1.1.1.100). Catalysed by 3-oxoacyl-[acyl-carrier protein] reductase: TAC_02690.
4) 3-Hydroxyglutaryl-[acp] methyl ester => Enoylglutaryl-[acp] methyl ester. 3-Hydroxyglutaryl-[acp] methyl ester <=> Enoylglutaryl-[acp] methyl ester + H2O (R10117, EC 4.2.1.59). Catalysed by 3-hydroxyacyl-[acyl-carrier-protein] dehydratase: TAC_04335.
5) Enoylglutaryl-[acp] methyl ester => Glutaryl-[acp] methyl ester. Enoylglutaryl-[acp] methyl ester + NADPH + H+ <=> Glutaryl-[acp] methyl ester + NADP+ (R10118, EC 1.3.1.10). Catalysed by enoyl-[acyl-carrier protein] reductase I: TAC_01965.
6) Glutaryl-[acp] methyl ester => 3-Ketopimeloyl-[acp] methyl ester. Glutaryl-[acp] methyl ester + Malonyl-[acyl-carrier protein] <=> 3-Ketopimeloyl-[acp] methyl ester + CO2 + Acyl-carrier protein (R10119, EC 2.3.1.179). Catalysed by 3-oxoacyl-[acyl-carrier-protein] synthase II: TAC_00805.
7) 3-Ketopimeloyl-[acp] methyl ester => 3-Hydroxypimeloyl-[acp] methyl ester. 3-Ketopimeloyl-[acp] methyl ester + NADPH + H+ <=> 3-Hydroxypimeloyl-[acp] methyl ester + NADP+ (R10120, EC 1.1.1.100). Catalysed by 3-oxoacyl-[acyl-carrier protein] reductase: TAC_02690.
8) 3-Hydroxypimeloyl-[acp] methyl ester => Enoylpimeloyl-[acp] methyl ester. 3-Hydroxypimeloyl-[acp] methyl ester <=> Enoylpimeloyl-[acp] methyl ester + H2O (R10121, EC 4.2.1.59). Catalysed by 3-hydroxyacyl-[acyl-carrier-protein] dehydratase: TAC_04335.
9) Enoylpimeloyl-[acp] methyl ester => Pimeloyl-[acyl-carrier protein] methyl ester. Enoylpimeloyl-[acp] methyl ester + NADPH + H+ <=> Pimeloyl-[acyl-carrier protein] methyl ester + NADP+ (R10122, EC 1.3.1.10). Catalysed by enoyl-[acyl-carrier protein] reductase I: TAC_01965.
10) Pimeloyl-[acyl-carrier protein] methyl ester => Pimeloyl-[acyl-carrier protein]. Reaction R09725. No gene is listed for this step.

[Heme biosynthesis, bacteria, glutamyl-tRNA => coproporphyrin III => heme (module M00926, partly present)]
1) L-Glutamyl-tRNA(Glu) => (S)-4-Amino-5-oxopentanoate. Reaction R04109 (TAC_00170), as in step 2 of module M00121.
2) (S)-4-Amino-5-oxopentanoate => 5-Aminolevulinate. Reaction R02272 (TAC_02540), as in step 3 of module M00121.
3) 5-Aminolevulinate => Porphobilinogen. Reaction R00036 (TAC_00005), as in step 4 of module M00121.
4) Porphobilinogen => Hydroxymethylbilane. Reaction R00084 (TAC_03010), as in step 5 of module M00121.
5) Hydroxymethylbilane => Uroporphyrinogen III. Reaction R03165 (TAC_03770), as in step 6 of module M00121.
6) Uroporphyrinogen III => Coproporphyrinogen III. Reaction R03197 (TAC_00665), as in step 7 of module M00121.
7) Coproporphyrinogen III => Coproporphyrin III. Coproporphyrinogen III + 3 Oxygen <=> Coproporphyrin III + 3 Hydrogen peroxide (R04178, EC 1.3.3.15). Catalysed by protoporphyrinogen/coproporphyrinogen III oxidase: TAC_00655.
8) Coproporphyrin III => Fe-coproporphyrin III. Fe-coproporphyrin III + 2 H+ <=> Coproporphyrin III + Fe2+ (R11329, EC 4.99.1.9). Catalysed by protoporphyrin/coproporphyrin ferrochelatase: TAC_04085.
9) Fe-coproporphyrin III => Heme. Reaction R11522. No gene is listed for this step.

[C1-unit interconversion, prokaryotes (module M00140, partly present)]
1) Tetrahydrofolate => 5,10-Methylenetetrahydrofolate. 5,10-Methylenetetrahydrofolate + Glycine + H2O <=> Tetrahydrofolate + L-Serine (R00945, EC 2.1.2.1). Catalysed by glycine hydroxymethyltransferase: TAC_03765.
2) 5,10-Methylenetetrahydrofolate <=> 5,10-Methenyltetrahydrofolate. 5,10-Methylenetetrahydrofolate + NADP+ <=> 5,10-Methenyltetrahydrofolate + NADPH (R01220, EC 1.5.1.5). Catalysed by methylenetetrahydrofolate dehydrogenase (NADP+) / methenyltetrahydrofolate cyclohydrolase: TAC_01840.
3) 5,10-Methenyltetrahydrofolate <=> 10-Formyltetrahydrofolate. 5,10-Methenyltetrahydrofolate + H2O <=> 10-Formyltetrahydrofolate + H+ (R01655, EC 3.5.4.9). Catalysed by methylenetetrahydrofolate dehydrogenase (NADP+) / methenyltetrahydrofolate cyclohydrolase: TAC_01840.
4) 10-Formyltetrahydrofolate => Tetrahydrofolate. Reaction R00943. No gene is listed for this step.

[Adenine ribonucleotide biosynthesis, IMP => ADP,ATP (module M00049, partly present)]
1) IMP => N6-(1,2-Dicarboxyethyl)-AMP. Reaction R01135. No gene is listed for this step.
2) N6-(1,2-Dicarboxyethyl)-AMP => AMP. Reaction R01083. No gene is listed for this step.
3) AMP => ADP. ATP + AMP <=> 2 ADP (R00127, EC 2.7.4.3). Catalysed by adenylate kinase: TAC_02090.
4) ADP => ATP. ATP + NDP <=> ADP + Nucleoside triphosphate (R00331, EC 2.7.4.6). Catalysed by nucleoside-diphosphate kinase: ndk.

[Lipoic acid biosynthesis, plants and bacteria, octanoyl-ACP => dihydrolipoyl-E2/H (module M00881, partly present)]
1) Octanoyl-[acp] => [Lipoyl-carrier protein E2]-N6-octanoyl-L-lysine. Reaction R12427. No gene is listed for this step.
2) [Lipoyl-carrier protein E2]-N6-octanoyl-L-lysine => Enzyme N6-(dihydrolipoyl)lysine. [Lipoyl-carrier protein E2]-N6-octanoyl-L-lysine + [Fe-S] cluster scaffold protein carrying a [4Fe-4S]2+ cluster + 2 S-Adenosyl-L-methionine + 2 Reduced [2Fe-2S] ferredoxin + 8 H+ <=> Enzyme N6-(dihydrolipoyl)lysine + [Fe-S] cluster scaffold protein + 2 Hydrogen sulfide + 4 Fe2+ + 2 L-Methionine + 2 5'-Deoxyadenosine + 2 Oxidized [2Fe-2S] ferredoxin (R12423, EC 2.8.1.8). Catalysed by lipoyl synthase: TAC_04490.
3) From the substrate of step 1: Octanoyl-[acp] => [Glycine cleavage system H]-N6-octanoyl-L-lysine. Reaction R12428. No gene is listed for this step.
4) [Glycine cleavage system H]-N6-octanoyl-L-lysine => Dihydrolipoylprotein. [Glycine cleavage system H]-N6-octanoyl-L-lysine + [Fe-S] cluster scaffold protein carrying a [4Fe-4S]2+ cluster + 2 S-Adenosyl-L-methionine + 2 Reduced [2Fe-2S] ferredoxin + 8 H+ <=> Dihydrolipoylprotein + [Fe-S] cluster scaffold protein + 2 Hydrogen sulfide + 4 Fe2+ + 2 L-Methionine + 2 5'-Deoxyadenosine + 2 Oxidized [2Fe-2S] ferredoxin (R12424, EC 2.8.1.8). Catalysed by lipoyl synthase: TAC_04490.

[Further reactions]
* Demethylmenaquinol => Menaquinol. Demethylmenaquinol + S-Adenosyl-L-methionine <=> Menaquinol + S-Adenosyl-L-homocysteine (R09736, EC 2.1.1.163). Catalysed by demethylmenaquinone methyltransferase / 2-methoxy-6-polyprenyl-1,4-benzoquinol methylase: TAC_03745.
* 4-Hydroxybenzoate + all-trans-Polyprenyl diphosphate => 4-Hydroxy-3-polyprenylbenzoate. all-trans-Polyprenyl diphosphate + 4-Hydroxybenzoate <=> 4-Hydroxy-3-polyprenylbenzoate + Diphosphate (R05000, EC 2.5.1.39). Catalysed by 4-hydroxybenzoate polyprenyltransferase: ubiA (TAC_02595).
* 4-Hydroxy-3-polyprenylbenzoate => 2-Polyprenylphenol. 2-Polyprenylphenol + CO2 <=> 4-Hydroxy-3-polyprenylbenzoate (R04985, EC 4.1.1.98). Catalysed by flavin prenyltransferase: TAC_02600.
* 2-Methoxy-6-all-trans-polyprenyl-1,4-benzoquinol => 5-Methoxy-2-methyl-3-(all-trans-polyprenyl)benzene-1,4-diol. S-Adenosyl-L-methionine + 2-Methoxy-6-all-trans-polyprenyl-1,4-benzoquinol <=> S-Adenosyl-L-homocysteine + 5-Methoxy-2-methyl-3-(all-trans-polyprenyl)benzene-1,4-diol (R09737, EC 2.1.1.201). Catalysed by demethylmenaquinone methyltransferase / 2-methoxy-6-polyprenyl-1,4-benzoquinol methylase: TAC_03745.
* Pimeloyl-[acyl-carrier protein] => 8-Amino-7-oxononanoate. Pimeloyl-[acyl-carrier protein] + L-Alanine <=> 8-Amino-7-oxononanoate + Acyl-carrier protein + CO2 (R10124, EC 2.3.1.47). Catalysed by 8-amino-7-oxononanoate synthase: TAC_00845.
* Pimeloyl-CoA => 8-Amino-7-oxononanoate. Pimeloyl-CoA + L-Alanine <=> 8-Amino-7-oxononanoate + CoA + CO2 (R03210, EC 2.3.1.47). Catalysed by 8-amino-7-oxononanoate synthase: TAC_00845.
* 3-[(1-Carboxyvinyl)oxy]benzoate => 6-Amino-6-deoxyfutalosine. S-Adenosyl-L-methionine + 3-[(1-Carboxyvinyl)oxy]benzoate + H2O <=> 6-Amino-6-deoxyfutalosine + L-Methionine + HCO3- (R10667, EC 2.5.1.120). Catalysed by aminodeoxyfutalosine synthase: TAC_03735.
* Dehypoxanthine futalosine => Cyclic dehypoxanthine futalosine. Dehypoxanthine futalosine + S-Adenosyl-L-methionine <=> Cyclic dehypoxanthine futalosine + 5'-Deoxyadenosine + L-Methionine (R08588, EC 1.21.98.1). Catalysed by cyclic dehypoxanthinyl futalosine synthase: TAC_00790.
* Dephospho-CoA => CoA. ATP + Dephospho-CoA <=> ADP + CoA (R00130, EC 2.7.1.24). Catalysed by dephospho-CoA kinase: TAC_04120.
* Dihydrofolate <=> Folate. Dihydrofolate + NAD+ <=> Folate + NADH + H+ (R02235, EC 1.5.1.3). Catalysed by dihydrofolate reductase: TAC_04780.
* Folate => Tetrahydrofolate. Tetrahydrofolate + 2 NAD+ <=> Folate + 2 NADH + 2 H+ (R00937, EC 1.5.1.3). Catalysed by dihydrofolate reductase: TAC_04780.
* Tetrahydrofolate <=> THF-L-glutamate. ATP + Tetrahydrofolate + L-Glutamate <=> ADP + Orthophosphate + THF-L-glutamate (R00942, EC 6.3.2.17). Catalysed by dihydrofolate synthase / folylpolyglutamate synthase: TAC_04775.
* Folate => Tetrahydrofolate. Tetrahydrofolate + 2 NADP+ <=> Folate + 2 NADPH + 2 H+ (R00940, EC 1.5.1.3). Catalysed by dihydrofolate reductase: TAC_04780.
* Dihydrofolate <=> Folate. Dihydrofolate + NADP+ <=> Folate + NADPH + H+ (R02236, EC 1.5.1.3). Catalysed by dihydrofolate reductase: TAC_04780.
* Enzyme N6-(dihydrolipoyl)lysine <=> Enzyme N6-(lipoyl)lysine. Enzyme N6-(dihydrolipoyl)lysine + NAD+ <=> Enzyme N6-(lipoyl)lysine + NADH + H+ (R07618, EC 1.8.1.4). Catalysed by dihydrolipoyl dehydrogenase: TAC_04485.
* 7,8-Dihydrobiopterin => Tetrahydrobiopterin. Tetrahydrobiopterin + NADP+ <=> 7,8-Dihydrobiopterin + NADPH + H+ (R11765, EC 1.5.1.3). Catalysed by dihydrofolate reductase: TAC_04780.
* THF-polyglutamate <=> THF-polyglutamate. ATP + THF-polyglutamate(n) + L-Glutamate <=> ADP + Orthophosphate + THF-polyglutamate(n+1) (R04241, EC 6.3.2.17). Catalysed by dihydrofolate synthase / folylpolyglutamate synthase: TAC_04775.

[Modules complete in this genome]
* Pyrimidine ribonucleotide biosynthesis, UMP => UDP/UTP,CDP/CTP (M00052)
* Heme biosynthesis, plants and bacteria, glutamate => heme (M00121)
* Tetrahydrofolate biosynthesis, mediated by ribA and trpF, GTP => THF (M00840)
